Cardiolipin Biosynthesis CL(a-13:0/i-20:0/i-19:0/i-18:0) (SMP0048078, PW048984)

Organism: Homo sapiens
Category: Disease

Steps
1. NADH + Dihydroxyacetone phosphate + Hydrogen Ion => NAD + Glycerol 3-phosphate; enzyme: Glycerol-3-phosphate dehydrogenase [NAD(+)], cytoplasmic (GPD1)
2. Anteisotridecanoyl-CoA + Glycerol 3-phosphate => Coenzyme A + LPA(a-13:0/0:0); enzyme: Glycerol-3-phosphate acyltransferase 1, mitochondrial (GPAM)
3. LPA(a-13:0/0:0) + Isoeicosanoyl-CoA => Coenzyme A + PA(a-13:0/i-20:0); enzyme: 1-acyl-sn-glycerol-3-phosphate acyltransferase epsilon (AGPAT5)
4. Cytidine triphosphate + PA(a-13:0/i-20:0) => CDP-DG(a-13:0/i-20:0) + Pyrophosphate; enzyme: Phosphatidate cytidylyltransferase 2 (CDS2); EC 2.7.7.41
5. CDP-DG(a-13:0/i-20:0) + Glycerol 3-phosphate => Cytidine monophosphate + PGP(a-13:0/i-20:0); enzyme: CDP-diacylglycerol--glycerol-3-phosphate 3-phosphatidyltransferase, mitochondrial (PGS1); EC 2.7.8.5
6. Water + PGP(a-13:0/i-20:0) => PG(a-13:0/i-20:0) + Phosphate; enzyme: Phosphatidylglycerophosphatase and protein-tyrosine phosphatase 1 (PTPMT1)
7. PG(a-13:0/i-20:0) + CDP-DG(i-19:0/i-18:0) => Cytidine monophosphate + CL(a-13:0/i-20:0/i-19:0/i-18:0); enzyme: Cardiolipin synthase (CRLS1)

Linked pathways
Glycolysis via Dihydroxyacetone phosphate

Proteins
Phosphatidate cytidylyltransferase 2 (CDS2, O95674); Cardiolipin synthase (CRLS1, Q9UJA2); CDP-diacylglycerol--glycerol-3-phosphate 3-phosphatidyltransferase, mitochondrial (PGS1, Q32NB8); Glycerol-3-phosphate acyltransferase 1, mitochondrial (GPAM, Q9HCL2); Glycerol-3-phosphate dehydrogenase [NAD(+)], cytoplasmic (GPD1, P21695); Phosphatidylglycerophosphatase and protein-tyrosine phosphatase 1 (PTPMT1, Q8WUK0); 1-acyl-sn-glycerol-3-phosphate acyltransferase epsilon (AGPAT5, Q9NUQ2)

Metabolites
Anteisotridecanoyl-CoA; CDP-DG(a-13:0/i-20:0); CDP-DG(i-19:0/i-18:0); CL(a-13:0/i-20:0/i-19:0/i-18:0); Coenzyme A; Cytidine monophosphate; Cytidine triphosphate; Dihydroxyacetone phosphate; Glycerol 3-phosphate; Hydrogen Ion; Isoeicosanoyl-CoA; LPA(a-13:0/0:0); NAD; NADH; PA(a-13:0/i-20:0); PG(a-13:0/i-20:0); PGP(a-13:0/i-20:0); Phosphate; Pyrophosphate; Water

Description
Cardiolipin (CL) is an important component of the inner mitochondrial membrane where it constitutes about 20% of the total lipid composition. It is essential for the optimal function of numerous enzymes that are involved in mitochondrial energy metabolism. (Wikipedia) Cardiolipin biosynthesis occurs mainly in the mitochondria, but there also exists an alternative synthesis route for CDP-diacylglycerol that takes place in the endoplasmic reticulum. This second route may supplement this pathway. All membrane-localized enzymes are coloured dark green in the image. First, dihydroxyacetone phosphate (or glycerone phosphate) from glycolysis is used by the cytosolic enzyme glycerol-3-phosphate dehydrogenase [NAD(+)] to synthesize sn-glycerol 3-phosphate. Second, the mitochondrial outer membrane enzyme glycerol-3-phosphate acyltransferase esterifies an acyl-group to the sn-1 position of sn-glycerol 3-phosphate to form 1-acyl-sn-glycerol 3-phosphate (lysophosphatidic acid or LPA). Third, the enzyme 1-acyl-sn-glycerol-3-phosphate acyltransferase converts LPA into phosphatidic acid (PA or 1,2-diacyl-sn-glycerol 3-phosphate) by esterifying an acyl-group to the sn-2 position of the glycerol backbone. PA is then transferred to the inner mitochondrial membrane to continue cardiolipin synthesis. Fourth, magnesium-dependent phosphatidate cytidylyltransferase catalyzes the conversion of PA into CDP-diacylglycerol. Fifth, CDP-diacylglycerol--glycerol-3-phosphate 3-phosphatidyltransferase synthesizes phosphatidylglycerophosphate (PGP). Sixth, phosphatidylglycerophosphatase and protein-tyrosine phosphatase dephosphorylates PGP to form phosphatidylglycerol (PG). Last, cardiolipin synthase catalyzes the synthesis of cardiolipin by transferring a phosphatidyl group from a second CDP-diacylglycerol to PG. It requires a divalent metal cation cofactor. Newly synthesized cardiolipins undergo remodeling, a process carried out by the enzyme tafazzin. A mutated tafazzin gene disrupts this post-synthetic remodeling and causes Barth syndrome (BTHS), an X-linked human disease (PMID: 16973164). BTHS patients seem to lack acyl specificity and consequently, many potential cardiolipin species can exist (PMID: 16226238).

References
PMID 16678169, PMID 21173190, PMID 22409430, PMID 18238778, PMID 16460752, PMID 24549054, PMID 7772607, PMID 14702039, PMID 17974005